One subsystem of AGORA2 Escherichia coli EC1870, a genome-scale metabolic model of Escherichia coli EC1870, version 2.01: 14 reactions and 19 genes.

1. Alanine Racemase, EC 5.1.1.1
   L-alanine <=> D-alanine  (cytosol)
   Genes: 1005554.3.1480.peg or 1005554.3.4906.peg

2. D-alanine--D-alanine ligase (EC 6.3.2.4)
   2 D-alanine + ATP => ADP + D-Alanyl-D-alanine + proton + hydrogenphosphate  (cytosol)

3. D-Amino acid dehydrogenase, EC 1.4.99.1
   D-alanine + Flavin adenine dinucleotide oxidized + Water => Flavin adenine dinucleotide reduced + Ammonium + Pyruvate  (cytosol)
   Genes: WP_001266908.1 or BE41_RS08110

4. N-Acetyl-L-Aspartate Amidohydrolase, EC 3.5.1.15
   N-acetyl-L-aspartate(2-) + Water => Acetate + L-aspartate  (cytosol)
   Genes: BE41_RS11915

5. Argininosuccinate Synthase, EC 6.3.4.5
   L-aspartate + ATP + L-citrulline => AMP + N(omega)-(L-Arginino)succinate + proton + Diphosphate  (cytosol)
   Genes: 1005554.3.3884_23.peg

6. Argininosuccinate Lyase, EC 4.3.2.1
   N(omega)-(L-Arginino)succinate <=> L-arginine + Fumarate  (cytosol)
   Genes: 1005554.3.1405_25.peg or 1005554.3.4800_26.peg

7. Asparagine Synthase (Glutamine-Hydrolysing), EC 6.3.5.4
   L-aspartate + ATP + L-glutamine + Water => AMP + L-asparagine + L-glutamate + proton + Diphosphate  (cytosol)
   Genes: 1005554.3.637_11.peg

8. L Aspartate ammonia ligase ADP forming
   L-aspartate + ATP + Ammonium <=> ADP + L-asparagine + proton + hydrogenphosphate  (cytosol)
   Genes: BE41_RS20035

9. L-Asparagine:hydroxylamine gamma-aspartyltransferase
   L-asparagine + proton + Hydroxylamine <=> L-Aspartylhydroxamate + Ammonium  (cytosol)
   Genes: WP_000785835.1

10. L-Asparagine Amidohydrolase / Cyanoamino Acid Metabolism / Nitrogen Metabolism Ec:3.5.1.1 Ec:3.5.1.38
   L-asparagine + Water => L-aspartate + Ammonium  (cytosol)
   Genes: 1005554.3.2147_16.peg or 1005554.3.3658_15.peg

11. asparagine synthetase, EC 6.3.1.1
   L-aspartate + ATP + Ammonium => AMP + L-asparagine + proton + Diphosphate  (cytosol)
   Genes: 1005554.3.4577.peg

12. L-aspartase, EC 4.3.1.1
   L-aspartate => Fumarate + Ammonium  (cytosol)
   Genes: BE41_RS26640 or WP_000069437.1

13. Aspartate Transaminase, EC 2.6.1.1
   2-Oxoglutarate + L-aspartate <=> L-glutamate + Oxaloacetate  (cytosol)
   Genes: 1005554.3.952.peg

14. threo-3-hydroxy-L-aspartate ammonia-lyase
   threo-3-Hydroxy-L-aspartate <=> Ammonium + Oxaloacetate  (cytosol)
   Genes: BE41_RS03620 or WP_000695037.1

Subsystem: Alanine and aspartate metabolism